# Vancomycin resistance - Thermotoga petrophila RKU-1
KEGG pathway tpt01502
Organism: Thermotoga petrophila RKU-1 (Prokaryotes > Bacteria > Thermotogota > Thermotoga)
Derived from the reference map by orthology, which does not show that the pathway is active here.
Class: Human Diseases > Drug resistance: antimicrobial

[Genes]
- Tpet_0358: Methyltransferase type 11 [K01921; EC 6.3.2.4]
- Tpet_0665: D-alanine--D-alanine ligase [K01921; EC 6.3.2.4]
- Tpet_0688: UDP-N-acetylmuramoyl-tripeptide--D-alanyl-D-alanine ligase [K01929; EC 6.3.2.10]
- Tpet_0689: Phospho-N-acetylmuramoyl-pentapeptide-transferase [K01000; EC 2.7.8.13]
- Tpet_0692: UDP-N-acetylglucosamine--N-acetylmuramyl-(pentapeptide) pyrophosphoryl-undecaprenol N-acetylglucosamine transferase [K02563; EC 2.4.1.227]
